Histidine metabolism in Serratia liquefaciens
Subsystem of Serratia_liquefaciens_S45_bc45__testmultiplegenomes_RAST_fbamodel_SEED_model (TheMEMOLab/SalmonMicrobialGenomeAtlas_SMGA), a genome-scale metabolic model of Serratia liquefaciens. It holds 16 reactions and 19 genes.
The model file names no subsystems; reactions are grouped by the subsystem or pathway that their identifiers have in BiGG, VMH, KEGG or MetaCyc, so a group may be only a fragment of its pathway.

1. 5-Amino-2-oxopentanoate:2-oxoglutarate aminotransferase (rxn02320_c0), EC 2.6.1.9
   2-Oxoglutarate + L-histidinol-phosphate <-> L-Glutamate + imidazole acetol-phosphate  (cytosol_0)
   Genes: Serratia_liquefaciens_S45_bc45__testmultiplegenomes.RAST.CDS.164

2. N-Formyl-L-glutamate amidohydrolase (rxn00375_c0), EC 3.5.1.68
   H2O + N-Formyl-L-glutamate <-> L-Glutamate + Formate  (cytosol_0)
   Genes: Serratia_liquefaciens_S45_bc45__testmultiplegenomes.RAST.CDS.5042

3. 1 5 phospho D ribosyl ATP diphosphate phospho alpha D ribosyl transferase (rxn00789_c0), EC 2.4.2.17
   ATP + PRPP -> PPi + H+ + Phosphoribosyl-ATP  (cytosol_0)
   Genes: Serratia_liquefaciens_S45_bc45__testmultiplegenomes.RAST.CDS.162

4. Phosphoribosyl-ATP pyrophosphohydrolase (rxn02834_c0), EC 3.6.1.31
   H2O + Phosphoribosyl-ATP -> PPi + 2 H+ + Phosphoribosyl-AMP  (cytosol_0)
   Genes: Serratia_liquefaciens_S45_bc45__testmultiplegenomes.RAST.CDS.168

5. 1-(5-phospho-D-ribosyl)-AMP 1,6-hydrolase (rxn02835_c0), EC 3.5.4.19
   H2O + Phosphoribosyl-AMP <-> phosphoribosylformiminoaicar-phosphate  (cytosol_0)
   Genes: Serratia_liquefaciens_S45_bc45__testmultiplegenomes.RAST.CDS.168

6. N 5 Phospho D ribosylformimino 5 amino 1 5 phospho D ribosyl 4 imidazolecarboxamide ketol isomerase (rxn03175_c0), EC 5.3.1.16
   H+ + phosphoribosylformiminoaicar-phosphate <-> phosphoribulosylformimino-AICAR-phosphate  (cytosol_0)
   Genes: Serratia_liquefaciens_S45_bc45__testmultiplegenomes.RAST.CDS.166

7. Imidazole-glycerol-3-phosphate synthase (rxn03135_c0), EC 2.4.2.-, 4.1.3.-, 4.3.2.10
   L-Glutamine + phosphoribulosylformimino-AICAR-phosphate -> L-Glutamate + 2 H+ + D-erythro-imidazol-glycerol-phosphate + AICAR  (cytosol_0)
   Genes: Serratia_liquefaciens_S45_bc45__testmultiplegenomes.RAST.CDS.167

8. D-erythro-1-(Imidazol-4-yl)glycerol 3-phosphate hydro-lyase (rxn02473_c0), EC 4.2.1.19
   D-erythro-imidazol-glycerol-phosphate -> H2O + imidazole acetol-phosphate  (cytosol_0)
   Genes: Serratia_liquefaciens_S45_bc45__testmultiplegenomes.RAST.CDS.165

9. L-Histidinol-phosphate phosphohydrolase (rxn02160_c0), EC 3.1.3.15
   H2O + L-histidinol-phosphate -> Phosphate + L-Histidinol  (cytosol_0)
   Genes: Serratia_liquefaciens_S45_bc45__testmultiplegenomes.RAST.CDS.165

10. L-Histidinol:NAD+ oxidoreductase (rxn02159_c0), EC 1.1.1.23
   NAD + L-Histidinol <-> NADH + H+ + L-Histidinal  (cytosol_0)
   Genes: Serratia_liquefaciens_S45_bc45__testmultiplegenomes.RAST.CDS.163

11. L-Histidinal:NAD+ oxidoreductase (rxn00863_c0), EC 1.1.1.23
   H2O + NAD + L-Histidinal -> NADH + 2 H+ + L-Histidine  (cytosol_0)
   Genes: Serratia_liquefaciens_S45_bc45__testmultiplegenomes.RAST.CDS.163

12. L histidine ammonia lyase urocanate forming (rxn00867_c0), EC 4.3.1.3
   L-Histidine -> NH3 + Urocanate  (cytosol_0)
   Genes: Serratia_liquefaciens_S45_bc45__testmultiplegenomes.RAST.CDS.1098 or Serratia_liquefaciens_S45_bc45__testmultiplegenomes.RAST.CDS.1103

13. 4,5-Dihydro-4-oxo-5-imidazolepropanoate hydro-lyase (rxn02085_c0), EC 4.2.1.49
   H+ + 4-Imidazolone-5-propanoate <-> H2O + Urocanate  (cytosol_0)
   Genes: Serratia_liquefaciens_S45_bc45__testmultiplegenomes.RAST.CDS.1097 or Serratia_liquefaciens_S45_bc45__testmultiplegenomes.RAST.CDS.5028

14. 4-imidazolone-5-propanoate amidohydrolase (rxn01642_c0), EC 3.5.2.7
   H2O + H+ + 4-Imidazolone-5-propanoate -> N-Formimino-L-glutamate  (cytosol_0)
   Genes: Serratia_liquefaciens_S45_bc45__testmultiplegenomes.RAST.CDS.5041

15. N-Formimino-L-glutamate iminohydrolase (rxn01640_c0), EC 3.5.3.13
   H2O + N-Formimino-L-glutamate <-> NH3 + N-Formyl-L-glutamate  (cytosol_0)
   Genes: Serratia_liquefaciens_S45_bc45__testmultiplegenomes.RAST.CDS.5039

16. Imidazole acetaldehyde:NAD+ oxidoreductase (rxn02853_c0), EC 1.2.1.3
   H2O + NAD + Imidazole acetaldehyde -> NADH + 2 H+ + 4-Imidazoleacetate  (cytosol_0)
   Genes: Serratia_liquefaciens_S45_bc45__testmultiplegenomes.RAST.CDS.4667 or Serratia_liquefaciens_S45_bc45__testmultiplegenomes.RAST.CDS.4549 or Serratia_liquefaciens_S45_bc45__testmultiplegenomes.RAST.CDS.4631 or Serratia_liquefaciens_S45_bc45__testmultiplegenomes.RAST.CDS.4641 or Serratia_liquefaciens_S45_bc45__testmultiplegenomes.RAST.CDS.2833